One subsystem of 1697781.0 (lanl/friendlyNets), a genome-scale metabolic model of Clostridia bacterium UC5.1-2E3: 8 reactions and 13 genes.
The model file names no subsystems; reactions are grouped by the subsystem or pathway that their identifiers have in BiGG, VMH, KEGG or MetaCyc, so a group may be only a fragment of its pathway.

- L-Malate ⇌ H2O + Fumarate in the cytosol. (S)-malate hydro-lyase (fumarate-forming) (EC 4.2.1.2), encoded by MCX7922318.1 or MCX7922319.1.
- Isocitrate + NADP ⇌ NADPH + H+ + Oxalosuccinate in the cytosol. Isocitrate:NADP+ oxidoreductase (decarboxylating) (EC 1.1.1.42), encoded by MCX7920614.1.
- Oxalosuccinate + H+ → CO2 + 2-Oxoglutarate in the cytosol. oxalosuccinate carboxy-lyase (2-oxoglutarate-forming) (EC 1.1.1.42, 4.1.1.-), encoded by MCX7920614.1.
- CoA + 2-Oxoglutarate + 2 Oxidizedferredoxin → CO2 + H+ + Succinyl-CoA + 2 Reducedferredoxin in the cytosol. 2-oxoglutarate:ferredoxin oxidoreductase (decarboxylating) (EC 1.2.7.3), encoded by MCX7923355.1 or MCX7923349.1 or MCX7923357.1 or MCX7923350.1 or MCX7923354.1 or MCX7923356.1 or MCX7923350.1.
- Succinyl-CoA + Dihydrolipoamide ⇌ S-Succinyldihydrolipoamide + CoA in the cytosol. succinyl-CoA:enzyme N6-(dihydrolipoyl)lysine S-succinyltransferase (EC 2.3.1.61), encoded by MCX7920607.1.
- Isocitrate ⇌ cis-Aconitate + H2O in the cytosol. isocitrate hydro-lyase (cis-aconitate-forming) (EC 4.2.1.3), encoded by MCX7920436.1.
- Citrate ⇌ H2O + cis-Aconitate in the cytosol. citrate hydro-lyase (cis-aconitate-forming) (EC 4.2.1.3, 4.2.1.4), encoded by MCX7920436.1.
- H2O + Acetyl-CoA + Oxaloacetate → CoA + H+ + Citrate in the cytosol. acetyl-CoA:oxaloacetate C-acetyltransferase (thioester-hydrolysing) (EC 2.3.3.1, 2.3.3.16, 2.3.3.3), encoded by MCX7922657.1 or MCX7920435.1.

Genes: MCX7920614.1, MCX7920607.1, MCX7922318.1, MCX7922319.1, MCX7920436.1, MCX7922657.1, MCX7920435.1, MCX7923355.1, MCX7923349.1, MCX7923357.1, MCX7923350.1, MCX7923354.1, MCX7923356.1

Subsystem: Citrate cycle (TCA cycle)